# Fatty acid biosynthesis - Cupriavidus sp. DF5525
KEGG pathway cupd00061
Organism: Cupriavidus sp. DF5525 (Prokaryotes > Bacteria > Betaproteobacteria > Cupriavidus)
Projected from a reference pathway through KEGG orthologs, so not all of it need apply to this organism.
Only part of this genome's gene assignments is listed here.
Class: Metabolism > Lipid metabolism

## Reactions
  Acetyl-[acyl-carrier protein] + Malonyl-[acyl-carrier protein] => Acetoacetyl-[acp]. Acetyl-[acyl-carrier protein] + Malonyl-[acyl-carrier protein] <=> Acetoacetyl-[acp] + CO2 + Acyl-carrier protein (R04355, EC 2.3.1.179). Catalysed by 3-oxoacyl-[acyl-carrier-protein] synthase II: fabF (ABNX08_015205).
  But-2-enoyl-[acyl-carrier protein] <=> Butyryl-[acp]. Butyryl-[acp] + NAD+ <=> But-2-enoyl-[acyl-carrier protein] + NADH + H+ (R04429, EC 1.3.1.9). Catalysed by enoyl-[acyl-carrier protein] reductase I: fabI (ABNX08_003370), fabI (ABNX08_014515).
  But-2-enoyl-[acyl-carrier protein] <=> Butyryl-[acp]. Butyryl-[acp] + NADP+ <=> But-2-enoyl-[acyl-carrier protein] + NADPH + H+ (R04430, EC 1.3.1.10). Catalysed by enoyl-[acyl-carrier protein] reductase I: fabI.
  Butyryl-[acp] + Malonyl-[acyl-carrier protein] => 3-Oxohexanoyl-[acp]. Butyryl-[acp] + Malonyl-[acyl-carrier protein] <=> 3-Oxohexanoyl-[acp] + CO2 + Acyl-carrier protein (R04952, EC 2.3.1.179). Catalysed by 3-oxoacyl-[acyl-carrier-protein] synthase II: fabF.
  trans-Hex-2-enoyl-[acp] <=> Hexanoyl-[acp]. Hexanoyl-[acp] + NAD+ <=> trans-Hex-2-enoyl-[acp] + NADH + H+ (R04955, EC 1.3.1.9). Catalysed by enoyl-[acyl-carrier protein] reductase I: fabI.
  trans-Hex-2-enoyl-[acp] <=> Hexanoyl-[acp]. Hexanoyl-[acp] + NADP+ <=> trans-Hex-2-enoyl-[acp] + NADPH + H+ (R04956, EC 1.3.1.10). Catalysed by enoyl-[acyl-carrier protein] reductase I: fabI.
  Hexanoyl-[acp] + Malonyl-[acyl-carrier protein] => 3-Oxooctanoyl-[acp]. Hexanoyl-[acp] + Malonyl-[acyl-carrier protein] <=> 3-Oxooctanoyl-[acp] + CO2 + Acyl-carrier protein (R04957, EC 2.3.1.179). Catalysed by 3-oxoacyl-[acyl-carrier-protein] synthase II: fabF.
  trans-Oct-2-enoyl-[acp] <=> Octanoyl-[acp]. Octanoyl-[acp] + NAD+ <=> trans-Oct-2-enoyl-[acp] + NADH + H+ (R04958, EC 1.3.1.9). Catalysed by enoyl-[acyl-carrier protein] reductase I: fabI.
  trans-Oct-2-enoyl-[acp] <=> Octanoyl-[acp]. Octanoyl-[acp] + NADP+ <=> trans-Oct-2-enoyl-[acp] + NADPH + H+ (R04959, EC 1.3.1.10). Catalysed by enoyl-[acyl-carrier protein] reductase I: fabI.
  Octanoyl-[acp] + Malonyl-[acyl-carrier protein] => 3-Oxodecanoyl-[acp]. Octanoyl-[acp] + Malonyl-[acyl-carrier protein] <=> 3-Oxodecanoyl-[acp] + CO2 + Acyl-carrier protein (R04960, EC 2.3.1.179). Catalysed by 3-oxoacyl-[acyl-carrier-protein] synthase II: fabF.
  trans-Dec-2-enoyl-[acp] <=> Decanoyl-[acp]. Decanoyl-[acp] + NAD+ <=> trans-Dec-2-enoyl-[acp] + NADH + H+ (R04961, EC 1.3.1.9). Catalysed by enoyl-[acyl-carrier protein] reductase I: fabI.
  trans-Dec-2-enoyl-[acp] <=> Decanoyl-[acp]. Decanoyl-[acp] + NADP+ <=> trans-Dec-2-enoyl-[acp] + NADPH + H+ (R04962, EC 1.3.1.10). Catalysed by enoyl-[acyl-carrier protein] reductase I: fabI.
  Decanoyl-[acp] + Malonyl-[acyl-carrier protein] => 3-Oxododecanoyl-[acp]. Decanoyl-[acp] + Malonyl-[acyl-carrier protein] <=> 3-Oxododecanoyl-[acp] + CO2 + Acyl-carrier protein (R04963, EC 2.3.1.179). Catalysed by 3-oxoacyl-[acyl-carrier-protein] synthase II: fabF.
  trans-Dodec-2-enoyl-[acp] <=> Dodecanoyl-[acyl-carrier protein]. Dodecanoyl-[acyl-carrier protein] + NAD+ <=> trans-Dodec-2-enoyl-[acp] + NADH + H+ (R04724, EC 1.3.1.9). Catalysed by enoyl-[acyl-carrier protein] reductase I: fabI.
  trans-Dodec-2-enoyl-[acp] <=> Dodecanoyl-[acyl-carrier protein]. Dodecanoyl-[acyl-carrier protein] + NADP+ <=> trans-Dodec-2-enoyl-[acp] + NADPH + H+ (R04725, EC 1.3.1.10). Catalysed by enoyl-[acyl-carrier protein] reductase I: fabI.
  Dodecanoyl-[acyl-carrier protein] + Malonyl-[acyl-carrier protein] => 3-Oxotetradecanoyl-[acp]. Dodecanoyl-[acyl-carrier protein] + Malonyl-[acyl-carrier protein] <=> 3-Oxotetradecanoyl-[acp] + CO2 + Acyl-carrier protein (R04726, EC 2.3.1.179). Catalysed by 3-oxoacyl-[acyl-carrier-protein] synthase II: fabF.
  trans-Tetradec-2-enoyl-[acp] <=> Tetradecanoyl-[acp]. Tetradecanoyl-[acp] + NAD+ <=> trans-Tetradec-2-enoyl-[acp] + NADH + H+ (R04966, EC 1.3.1.9). Catalysed by enoyl-[acyl-carrier protein] reductase I: fabI.
  trans-Tetradec-2-enoyl-[acp] <=> Tetradecanoyl-[acp]. Tetradecanoyl-[acp] + NADP+ <=> trans-Tetradec-2-enoyl-[acp] + NADPH + H+ (R04967, EC 1.3.1.10). Catalysed by enoyl-[acyl-carrier protein] reductase I: fabI.
  Tetradecanoyl-[acp] + Malonyl-[acyl-carrier protein] => 3-Oxohexadecanoyl-[acp]. Tetradecanoyl-[acp] + Malonyl-[acyl-carrier protein] <=> 3-Oxohexadecanoyl-[acp] + CO2 + Acyl-carrier protein (R04968, EC 2.3.1.179). Catalysed by 3-oxoacyl-[acyl-carrier-protein] synthase II: fabF.
  trans-Hexadec-2-enoyl-[acp] <=> Hexadecanoyl-[acp]. Hexadecanoyl-[acp] + NAD+ <=> trans-Hexadec-2-enoyl-[acp] + NADH + H+ (R04969, EC 1.3.1.9). Catalysed by enoyl-[acyl-carrier protein] reductase I: fabI.
  trans-Hexadec-2-enoyl-[acp] <=> Hexadecanoyl-[acp]. Hexadecanoyl-[acp] + NADP+ <=> trans-Hexadec-2-enoyl-[acp] + NADPH + H+ (R04970, EC 1.3.1.10). Catalysed by enoyl-[acyl-carrier protein] reductase I: fabI.
  Acetyl-CoA <=> Malonyl-CoA. ATP + Acetyl-CoA + HCO3- <=> ADP + Orthophosphate + Malonyl-CoA (R00742, EC 6.4.1.2). Catalysed by acetyl-CoA carboxylase, biotin carboxylase subunit: accC (ABNX08_018430); acetyl-CoA carboxylase carboxyl transferase subunit beta: accD (ABNX08_015430).
  Acyl-[acyl-carrier protein] + Malonyl-[acyl-carrier protein] => 3-Oxoacyl-[acyl-carrier protein]. Acyl-[acyl-carrier protein] + Malonyl-[acyl-carrier protein] <=> 3-Oxoacyl-[acyl-carrier protein] + CO2 + Acyl-carrier protein (R02768, EC 2.3.1.179). Catalysed by 3-oxoacyl-[acyl-carrier-protein] synthase II: fabF.
  trans-2,3-Dehydroacyl-[acyl-carrier protein] <=> Acyl-[acyl-carrier protein]. Acyl-[acyl-carrier protein] + NAD+ <=> trans-2,3-Dehydroacyl-[acyl-carrier protein] + NADH + H+ (R01403, EC 1.3.1.9). Catalysed by enoyl-[acyl-carrier protein] reductase I: fabI.
  trans-2,3-Dehydroacyl-[acyl-carrier protein] <=> Acyl-[acyl-carrier protein]. Acyl-[acyl-carrier protein] + NADP+ <=> trans-2,3-Dehydroacyl-[acyl-carrier protein] + NADPH + H+ (R01404, EC 1.3.1.10). Catalysed by enoyl-[acyl-carrier protein] reductase I: fabI.
  Hexadecanoyl-[acp] + Malonyl-[acyl-carrier protein] => 3-Oxostearoyl-[acp]. Hexadecanoyl-[acp] + Malonyl-[acyl-carrier protein] <=> 3-Oxostearoyl-[acp] + Acyl-carrier protein + CO2 (R07762, EC 2.3.1.179). Catalysed by 3-oxoacyl-[acyl-carrier-protein] synthase II: fabF.
  (2E)-Octadecenoyl-[acp] <=> Octadecanoyl-[acyl-carrier protein]. (2E)-Octadecenoyl-[acp] + NADH + H+ <=> Octadecanoyl-[acyl-carrier protein] + NAD+ (R07765, EC 1.3.1.9). Catalysed by enoyl-[acyl-carrier protein] reductase I: fabI.
